# Nitrogen cycle - Campylobacter showae
KEGG pathway csho01310
Organism: Campylobacter showae (Prokaryotes > Bacteria > Campylobacterota > Campylobacter)
Projected from a reference pathway through KEGG orthologs, so not all of it need apply to this organism.
Class: Pathway map

Dissimilatory nitrate reduction, nitrate => ammonia (module M00530, complete in this genome)
1. Nitrate => Nitrite. Nitrite + Acceptor + H2O <=> Nitrate + Reduced acceptor (R00798, EC 1.7.99.-). Catalysed by nitrate reductase (cytochrome): napA (CSHOW_1440); nitrate reductase (cytochrome), electron transfer subunit: napB (CSHOW_1437). Alternatively: 2 Ferrocytochrome + Nitrate <=> 2 Ferricytochrome + Nitrite + H2O (R03071, EC 1.9.6.1). Catalysed by nitrate reductase (cytochrome): napA.
2. Nitrite => Ammonia. Ammonia + 2 H2O + 6 Ferricytochrome c <=> Nitrite + 6 Ferrocytochrome c + 6 H+ (R05712, EC 1.7.2.2). Catalysed by nitrite reductase (cytochrome c-552): nrfA (CSHOW_0251); cytochrome c nitrite reductase small subunit: nrfH (CSHOW_0250).

Denitrification, nitrate => nitrogen (module M00529, partly present)
1. Nitrate => Nitrite. Reaction R00798 (napA, napB), as in step 1 of module M00530.
* Alternative to step 1: Nitrate => Nitrite. Reaction R03071 (napA), as in step 1 of module M00530.
2. Nitrite => Nitric oxide. Reaction R00783 or R00785. No gene is listed for this step.
3. Nitric oxide => Nitrous oxide. 2 Nitric oxide + 2 Ferrocytochrome c + 2 H+ <=> Nitrous oxide + 2 Ferricytochrome c + H2O (R00294, EC 1.7.2.5). Catalysed by nitric oxide reductase subunit B: norZ (CSHOW_0119).
4. Nitrous oxide => Nitrogen. Nitrogen + 2 Ferricytochrome c + H2O <=> Nitrous oxide + 2 Ferrocytochrome c + 2 H+ (R02804, EC 1.7.2.4). Catalysed by nitrous-oxide reductase: nosZ (CSHOW_0473).

Modules complete in this genome
* Dissimilatory nitrate reduction, nitrate => ammonia (M00530)
